Organism: Rattus norvegicus
Category: Metabolic

## Summary
A triglyceride (TG, triacylglycerol, TAG, or triacylglyceride) is an ester derived from glycerol and three fatty acids. Triglycerides are the main constituents of body fat in humans and other animals, as well as vegetable fat. They are also present in the blood to enable the bidirectional transference of adipose fat and blood glucose from the liver, and are a major component of human skin oils (Wikipedia). De novo biosynthesis of triglycerides is also known as the phosphatidic acid pathway, and it is mainly associated with the liver and adipose tissue. All membrane-localized enzymes are coloured dark green in the image. First, dihydroxyacetone phosphate (or glycerone phosphate) from glycolysis is used by the cytosolic enzyme glycerol-3-phosphate dehydrogenase [NAD(+)] to synthesize sn-glycerol 3-phosphate. Second, the mitochondrial outer membrane enzyme glycerol-3-phosphate acyltransferase esterifies an acyl-group to the sn-1 position of sn-glycerol 3-phosphate to form 1-acyl-sn-glycerol 3-phosphate (lysophosphatidic acid or LPA). The next three steps are localized to the endoplasmic reticulum membrane. The enzyme 1-acyl-sn-glycerol-3-phosphate acyltransferase converts LPA into phosphatidic acid (1,2-diacyl-sn-glycerol 3-phosphate) by esterifying an acyl-group to the sn-2 position of the glycerol backbone. Next, magnesium-dependent phosphatidate phosphatase catalyzes the conversion of phosphatidic acid into diacylglycerol. Last, the enzyme diacylglycerol O-acyltransferase synthesizes triacylglycerol from diacylglycerol and a fatty acyl-CoA.

## Reactions and transport
1. NADH + Dihydroxyacetone phosphate + Hydrogen Ion => NAD + Glycerol 3-phosphate; catalyst: Glycerol-3-phosphate dehydrogenase [NAD(+)], cytoplasmic (Gpd1l)
2. Tetradecanoyl-CoA + Glycerol 3-phosphate => Coenzyme A + LPA(14:0/0:0); catalyst: Glycerol-3-phosphate acyltransferase 2, mitochondrial (Gpat2)
3. Transport: LPA(14:0/0:0) [Mitochondrial Outer Membrane] => LPA(14:0/0:0) [Endoplasmic Reticulum Membrane]
4. Arachidonyl-CoA + LPA(14:0/0:0) => Coenzyme A + PA(14:0/20:4(5Z,8Z,11Z,14Z)); catalyst: 1-acylglycerol-3-phosphate O-acyltransferase 1
5. PA(14:0/20:4(5Z,8Z,11Z,14Z)) + Water => DG(14:0/20:4(5Z,8Z,11Z,14Z)/0:0) + Phosphate; catalyst: Lipin 2
6. DG(14:0/20:4(5Z,8Z,11Z,14Z)/0:0) + Eicosatetraenoyl-CoA => Coenzyme A + TG(14:0/20:4(5Z,8Z,11Z,14Z)/20:4(8Z,11Z,14Z,17Z)); catalyst: Diacylglycerol O-acyltransferase (Dgat1)

## Linked pathways
Glycolysis via Dihydroxyacetone phosphate

## Proteins
Glycerol-3-phosphate dehydrogenase [NAD(+)] (Gpd1l, D3ZAP9); Glycerol-3-phosphate acyltransferase 2, mitochondrial (Gpat2, D3ZI76); 1-acylglycerol-3-phosphate O-acyltransferase 1; Lipin 2; Diacylglycerol O-acyltransferase 1 (Dgat1, Q9ERM3)

## Metabolites
Arachidonyl-CoA; Coenzyme A; DG(14:0/20:4(5Z,8Z,11Z,14Z)/0:0); Dihydroxyacetone phosphate; Eicosatetraenoyl-CoA; Glycerol 3-phosphate; Hydrogen Ion; LPA(14:0/0:0); NAD; NADH; PA(14:0/20:4(5Z,8Z,11Z,14Z)); Phosphate; TG(14:0/20:4(5Z,8Z,11Z,14Z)/20:4(8Z,11Z,14Z,17Z)); Tetradecanoyl-CoA; Water

Pathway: De Novo Triacylglycerol Biosynthesis TG(14:0/20:4(5Z,8Z,11Z,14Z)/20:4(8Z,11Z,14Z,17Z)) (SMP0088273, PW089292)